Phenylobacterium-zucineum (paromita98/RECONSTRUCTION-OF-GENOME-SCALE-METABOLIC-MODEL): dTDP-L-rhamnose biosynthesis
Organism: Phenylobacterium zucineum
10 reactions and 2 genes.

1. alpha-D-Glucose 1-phosphate 1,6-phosphomutase (rxn00704_c0), EC 5.4.2.2, 2.7.5.1
   Glucose-1-phosphate ⇌ D-glucose-6-phosphate  (cytosol)

2. D-Ribose 1,5-phosphomutase (rxn00778_c0), EC 5.4.2.2, 2.7.5.1
   Ribose 1-phosphate ⇌ ribose-5-phosphate  (cytosol)

3. dTTP:alpha-D-glucose-1-phosphate thymidylyltransferase (rxn01675_c0), EC 2.7.7.24
   Glucose-1-phosphate + TTP ⇌ PPi + dTDPglucose  (cytosol)
   Genes: NC_011144_1_3745952_3746815

4. dTDPglucose 4,6-hydro-lyase (rxn01997_c0), EC 4.2.1.46
   dTDPglucose → H2O + dTDP-4-oxo-6-deoxy-D-glucose  (cytosol)
   Genes: NC_011144_1_3743992_3745023

5. dTDP-4-dehydro-6-deoxy-D-glucose 3,5-epimerase (rxn02000_c0), EC 5.1.3.13
   dTDP-4-oxo-6-deoxy-D-glucose ⇌ dTDP-4-oxo-L-rhamnose  (cytosol)

6. dTDP-6-deoxy-L-mannose:NADP+ 4-oxidoreductase (rxn02003_c0), EC 1.1.1.133
   NADP + dTDP-rhamnose ⇌ H+ + NADPH + dTDP-4-oxo-L-rhamnose  (cytosol)

7. alpha-D-Hexose 1-phosphate 1,6-phosphomutase (rxn02379_c0), EC 5.4.2.2, 2.7.5.1
   alpha-D-Hexose 1-phosphate ⇌ alpha-D-Hexose 6-phosphate  (cytosol)

8. dTDP-6-deoxy-L-mannose:NADP+ 4-oxidoreductase (rxn03269_c0), EC 1.1.1.133
   NADP + GDP-L-rhamnose ⇌ H+ + NADPH + GDP-4-oxo-L-rhamnose  (cytosol)

9. alpha-D-glucose 1,6-phosphomutase (rxn12204_c0), EC 5.4.2.2, 2.7.5.1
   Glucose-1-phosphate ⇌ beta-D-Glucose 6-phosphate  (cytosol)

10. D-Ribose 1,5-phosphomutase (rxn15115_c0), EC 5.4.2.2, 2.7.5.1
   Ribose 1-phosphate ⇌ alpha-D-Ribose 5-phosphate  (cytosol)

Genes: NC_011144_1_3745952_3746815, NC_011144_1_3743992_3745023